One subsystem of BV (cumbof/muODE), a genome-scale metabolic model of an organism or community that the file does not name: 6 reactions and 4 genes.

reaction | equation | compartment | EC | gene rule | PMID
ATP:nicotinamide-nucleotide adenylyltransferase | ATP + Nicotinamide ribonucleotide <=> NAD + PPi | cytosol | 2.7.7.18 | CP000139_1_1671 | -
glycerone phosphate:iminosuccinate alkyltransferase (cyclizing) | Iminoaspartate + Glycerone-phosphate => 2 H2O + Phosphate + Quinolinate | cytosol | 2.5.1.72 | CP000139_1_1162 | -
Nicotinate-nucleotide:pyrophosphate phosphoribosyltransferase (carboxylating) | H+ + PRPP + Quinolinate => CO2 + PPi + Nicotinate ribonucleotide | cytosol | 2.4.2.19 | CP000139_1_2393 | -
ATP:nicotinamide-nucleotide adenylyltransferase | ATP + Nicotinate ribonucleotide <=> PPi + Deamido-NAD | cytosol | 2.7.7.18 | CP000139_1_1671 | -
deamido-NAD+:ammonia ligase (AMP-forming) | ATP + NH3 + Deamido-NAD => 2 H+ + AMP + NAD + PPi | cytosol | 6.3.5.1 | CP000139_1_2383 | -
Deamido-NAD+:L-glutamine amido-ligase (AMP-forming) | H2O + ATP + L-Glutamine + Deamido-NAD => 2 H+ + AMP + NAD + L-Glutamate + PPi | cytosol | 6.3.5.1 | CP000139_1_2383 | -

Genes: CP000139_1_1671, CP000139_1_2383, CP000139_1_2393, CP000139_1_1162

Subsystem: NAD de novo biosynthesis III